Histidine metabolism in Clostridium saccharogumia DSM 17460
Subsystem of EMBL GEMs Clostridium saccharogumia DSM 17460, a genome-scale metabolic model of Clostridium saccharogumia DSM 17460. It holds 9 reactions and 11 genes.
The model file names no subsystems; reactions are grouped by the subsystem or pathway that their identifiers have in BiGG, VMH, KEGG or MetaCyc, so a group may be only a fragment of its pathway.

1. 1-(5-phosphoribosyl)-5-[(5-phosphoribosylamino)methylideneamino)imidazole-4-carboxamide isomerase, EC 5.3.1.16
   1-(5-Phosphoribosyl)-5-[(5-phosphoribosylamino)methylideneamino]imidazole-4-carboxamide <=> 5-[(5-phospho-1-deoxyribulos-1-ylamino)methylideneamino]-1-(5-phosphoribosyl)imidazole-4-carboxamide  (cytosol)
   Genes: WP_027089306.1

2. Imidazole-glycerol-3-phosphate synthase, EC 4.1.3.-
   L-Glutamine + 5-[(5-phospho-1-deoxyribulos-1-ylamino)methylideneamino]-1-(5-phosphoribosyl)imidazole-4-carboxamide => 5-Amino-1-(5-Phospho-D-ribosyl)imidazole-4-carboxamide + D-erythro-1-(Imidazol-4-yl)glycerol 3-phosphate + L-Glutamate + H+  (cytosol)
   Genes: WP_027089305.1 and WP_027089307.1

3. Imidazoleglycerol-phosphate dehydratase, EC 4.2.1.19
   D-erythro-1-(Imidazol-4-yl)glycerol 3-phosphate => H2O + 3-(Imidazol-4-yl)-2-oxopropyl phosphate  (cytosol)
   Genes: WP_027089304.1

4. Histidinol-phosphate transaminase, EC 2.6.1.9
   L-Glutamate + 3-(Imidazol-4-yl)-2-oxopropyl phosphate => 2-Oxoglutarate + L-Histidinol phosphate  (cytosol)
   Genes: WP_027090532.1

5. Histidinol-phosphatase, EC 3.1.3.15
   H2O + L-Histidinol phosphate => L-Histidinol + Phosphate  (cytosol)
   Genes: WP_027089309.1 or WP_027089974.1

6. Histidinol dehydrogenase, EC 1.1.1.23
   H2O + L-Histidinol + 2 NAD+ => 3 H+ + L-Histidine + 2 NADH  (cytosol)
   Genes: WP_027089303.1

7. Phosphoribosylpyrophosphate synthetase, EC 2.7.6.1
   ATP + Alpha-D-Ribose 5-phosphate <=> AMP + H+ + 5-Phospho-alpha-D-ribose 1-diphosphate  (cytosol)
   Genes: WP_027088569.1

8. ATP phosphoribosyltransferase, EC 2.4.2.17
   ATP + 5-Phospho-alpha-D-ribose 1-diphosphate => Diphosphate + 1-(5-Phosphoribosyl)-ATP  (cytosol)
   Genes: WP_027089302.1

9. Phosphoribosyl-ATP pyrophosphatase, EC 3.6.1.31
   H2O + 1-(5-Phosphoribosyl)-ATP => H+ + Diphosphate + 1-(5-Phosphoribosyl)-AMP  (cytosol)
   Genes: WP_027089308.1